Model Exported from COBRA Toolbox (hongzhonglu/yeast_GEM_multi_omics_analysis): Ubiquinone and other terpenoid-quinone biosynthesis
Organism: Saccharomyces cerevisiae S288C
5 reactions and 3 genes.

1. 3-hexaprenyl-4,5-dihydroxybenzoate hydroxylase (r_0043)
   3-hexaprenyl-4-hydroxybenzoic acid + 0.5 oxygen -> 3-hexaprenyl-4,5-dihydroxybenzoic acid  (cytoplasm)
   Genes: YAH1 or ARH1

2. 4-hydroxybenzoate formation (r_0070)
   4-hydroxybenzoyl-CoA + H2O -> 4-hydroxybenzoate + CoA + H+  (cytoplasm)

3. geranylgeranyltranstransferase (r_0461)
   geranylgeranyl diphosphate + isopentenyl diphosphate -> diphosphate + pentaprenyl diphosphate  (cytoplasm)

4. chorismate pyruvate lyase (r_1685)
   chorismate -> 4-hydroxybenzoate + pyruvate  (cytoplasm)

5. NADPH2:quinone oxidoreductase (r_4158)
   H+ + NADPH + 2 quinone <-> NADP(+) + 2 1,4-benzosemiquinone  (cytoplasm)
   Genes: ZTA1
   Note: added after new annotation (PR #142)